De Novo Triacylglycerol Biosynthesis TG(i-24:0/i-13:0/i-14:0) (SMP0108132, PW109173)

Organism: Rattus norvegicus
Category: Metabolic

Description:
A triglyceride (TG, triacylglycerol, TAG, or triacylglyceride) is an ester derived from glycerol and three fatty acids. Triglycerides are the main constituents of body fat in humans and other animals, as well as vegetable fat. They are also present in the blood to enable the bidirectional transference of adipose fat and blood glucose from the liver, and are a major component of human skin oils (Wikipedia). De novo biosynthesis of triglycerides is also known as the phosphatidic acid pathway, and it is mainly associated with the liver and adipose tissue. All membrane-localized enzymes are coloured dark green in the image. First, dihydroxyacetone phosphate (or glycerone phosphate) from glycolysis is used by the cytosolic enzyme glycerol-3-phosphate dehydrogenase [NAD(+)] to synthesize sn-glycerol 3-phosphate. Second, the mitochondrial outer membrane enzyme glycerol-3-phosphate acyltransferase esterifies an acyl-group to the sn-1 position of sn-glycerol 3-phosphate to form 1-acyl-sn-glycerol 3-phosphate (lysophosphatidic acid or LPA). The next three steps are localized to the endoplasmic reticulum membrane. The enzyme 1-acyl-sn-glycerol-3-phosphate acyltransferase converts LPA into phosphatidic acid (1,2-diacyl-sn-glycerol 3-phosphate) by esterifying an acyl-group to the sn-2 position of the glycerol backbone. Next, magnesium-dependent phosphatidate phosphatase catalyzes the conversion of phosphatidic acid into diacylglycerol. Last, the enzyme diacylglycerol O-acyltransferase synthesizes triacylglycerol from diacylglycerol and a fatty acyl-CoA.

Proteins:
Glycerol-3-phosphate dehydrogenase [NAD(+)] (Gpd1l, D3ZAP9); Glycerol-3-phosphate acyltransferase 2, mitochondrial (Gpat2, D3ZI76); 1-acylglycerol-3-phosphate O-acyltransferase 1; Lipin 2; Diacylglycerol O-acyltransferase 1 (Dgat1, Q9ERM3)

Metabolites:
Coenzyme A; DG(i-24:0/i-13:0/0:0); Dihydroxyacetone phosphate; Glycerol 3-phosphate; Hydrogen Ion; Isotetracosanoyl-CoA; Isotetradecanoyl-CoA; Isotridecanoyl-CoA; LPA(i-24:0/0:0); NAD; NADH; PA(i-24:0/i-13:0); Phosphate; TG(i-24:0/i-13:0/i-14:0); Water

Steps:
1. NADH + Dihydroxyacetone phosphate + Hydrogen Ion => NAD + Glycerol 3-phosphate; catalysed by Glycerol-3-phosphate dehydrogenase [NAD(+)], cytoplasmic (Gpd1l)
2. Isotetracosanoyl-CoA + Glycerol 3-phosphate => Coenzyme A + LPA(i-24:0/0:0); catalysed by Glycerol-3-phosphate acyltransferase 2, mitochondrial (Gpat2)
3. Transport: LPA(i-24:0/0:0) [Mitochondrial Outer Membrane] => LPA(i-24:0/0:0) [Endoplasmic Reticulum Membrane]
4. LPA(i-24:0/0:0) + Isotridecanoyl-CoA => Coenzyme A + PA(i-24:0/i-13:0); catalysed by 1-acylglycerol-3-phosphate O-acyltransferase 1
5. Water + PA(i-24:0/i-13:0) => Phosphate + DG(i-24:0/i-13:0/0:0); catalysed by Lipin 2
6. Isotetradecanoyl-CoA + DG(i-24:0/i-13:0/0:0) => Coenzyme A + TG(i-24:0/i-13:0/i-14:0); catalysed by Diacylglycerol O-acyltransferase (Dgat1)

Linked pathways:
Glycolysis via Dihydroxyacetone phosphate